Model Exported from COBRA Toolbox (Ampholyt/ppa-yli-comparison): Arginine and proline metabolism
Organism: Yarrowia lipolytica CLIB122
28 reactions and 27 genes.

1. amidase
   H2O + 4-guanidinobutanamide → ammonium + 4-guanidinobutanoic acid  (cytoplasm)
   Genes: YALI0F23441g

2. Aminobutyraldehyde dehydrogenase
   H2O + NAD + 4-aminobutanal → 2 H+_p+1 + NADH + gamma-aminobutyrate  (cytoplasm)
   Genes: YALI0C03025g or YALI0D07942g or YALI0E00264g or YALI0F04444g

3. L-4-hydroxyglutamate semialdehyde dehydrogenase
   H2O + NAD + L-4-hydroxyglutamic semialdehyde ⇌ 2 H+_p+1 + NADH + erythro-4-hydroxy-L-glutamic acid  (cytoplasm)
   Genes: YALI0B09647g

4. N-acetyl-g-glutamyl-phosphate reductase
   H+_p+1 + NADPH + N-acetyl-L-gamma-glutamyl phosphate → phosphate + NADP(+) + 2-acetamido-5-oxopentanoate  (cytoplasm)
   Genes: YALI0B17666g

5. acteylornithine transaminase
   L-glutamate + 2-acetamido-5-oxopentanoate → 2-oxoglutarate + N(2)-acetyl-L-ornithine  (cytoplasm)
   Genes: YALI0D22847g

6. L-erythro-4-hydroxyglutamate:2-oxoglutarate aminotransferase
   2-oxoglutarate + erythro-4-hydroxy-L-glutamic acid → L-glutamate + 4-hydroxy-2-oxoglutarate  (cytoplasm)
   Genes: YALI0B02178g or YALI0F29337g

7. N-acteylglutamate synthase
   L-glutamate + acetyl-CoA → H+_p+1 + CoA + N-acetyl-L-glutamate  (cytoplasm)
   Genes: YALI0B16390g or YALI0E13057g

8. acetylglutamate kinase
   ATP + N-acetyl-L-glutamate → ADP + N-acetyl-L-gamma-glutamyl phosphate  (cytoplasm)
   Genes: YALI0B17666g

9. ornithine transacetylase
   L-glutamate + N(2)-acetyl-L-ornithine → N-acetyl-L-glutamate + ornithine  (cytoplasm)
   Genes: YALI0E13057g

10. L-1-pyrroline-3-hydroxy-5-carboxylate dehydrogenase
   2 H2O + NAD + 1-pyrroline-3-hydroxy-5-carboxylic acid → H+_p+1 + NADH + erythro-4-hydroxy-L-glutamic acid  (cytoplasm)
   Genes: YALI0B09647g

11. L-erythro-4-hydroxyglutamate:2-oxoglutarate aminotransferase
   2-oxoglutarate + erythro-4-hydroxy-L-glutamic acid → L-glutamate + 4-hydroxy-2-oxoglutarate  (cytoplasm)
   Genes: YALI0B02178g or YALI0F29337g

12. glutamate 5-kinase
   L-glutamate + ATP → ADP + L-gamma-glutamyl phosphate  (cytoplasm)
   Genes: YALI0A19206g

13. glutamate-5-semialdehyde dehydrogenase
   H+_p+1 + NADPH + L-gamma-glutamyl phosphate → phosphate + NADP(+) + L-glutamic 5-semialdehyde  (cytoplasm)
   Genes: YALI0E30481g

14. L-glutamate 5-semialdehyde dehydratase
   L-glutamic 5-semialdehyde ⇌ H+_p+1 + H2O + 1-pyrroline-5-carboxylate  (cytoplasm)

15. allophanate hydrolase
   3 H+_p+1 + H2O + urea-1-carboxylic acid → 2 ammonium + 2 CO2  (cytoplasm)
   Genes: YALI0B14619g or YALI0E07271g or YALI0E35156g

16. argininosuccinate synthase
   ATP + L-aspartate + L-citrulline ⇌ H+_p+1 + AMP + diphosphate + (N(omega)-L-arginino)succinic acid  (cytoplasm)
   Genes: YALIUNK2

17. L-hydroxyproline reductase (NADP)
   2 H+_p+1 + NADPH + 1-pyrroline-3-hydroxy-5-carboxylic acid → NADP(+) + L-proline  (cytoplasm)
   Genes: YALI0B14399g

18. ornithine decarboxylase
   H+_p+1 + ornithine → CO2 + putrescine  (cytoplasm)
   Genes: YALI0B11330g

19. pyrroline-5-carboxylate reductase
   2 H+_p+1 + NADPH + 1-pyrroline-5-carboxylate → NADP(+) + L-proline  (cytoplasm)
   Genes: YALI0B14399g

20. L-Glutamate 5-semialdehyde:NAD+ oxidoreductase
   H2O + NAD + L-glutamic 5-semialdehyde ⇌ H+_p+1 + L-glutamate + NADH  (cytoplasm)
   Genes: YALI0B09647g

21. argininosuccinate lyase
   (N(omega)-L-arginino)succinic acid ⇌ fumarate + L-arginine  (cytoplasm)
   Genes: YALI0D26367g

22. arginase
   H2O + L-arginine → urea + ornithine  (cytoplasm)
   Genes: YALI0E07535g

23. urea carboxylase
   ATP + bicarbonate + urea → H+_p+1 + phosphate + ADP + urea-1-carboxylic acid  (cytoplasm)
   Genes: YALI0B14619g or YALI0E07271g or YALI0E35156g

24. ornithine carbamoyltransferase
   ornithine + carbamoyl phosphate → H+_p+1 + phosphate + L-citrulline  (cytoplasm)
   Genes: YALI0D14894g

25. ornithine transaminase
   2-oxoglutarate + ornithine → L-glutamate + L-glutamic 5-semialdehyde  (cytoplasm)
   Genes: YALI0C04433g

26. L-erythro-4-hydroxyglutamate:2-oxoglutarate aminotransferase
   2-oxoglutarate + erythro-4-hydroxy-L-glutamic acid → L-glutamate + 4-hydroxy-2-oxoglutarate  (cytoplasm)
   Genes: YALI0B02178g or YALI0F29337g

27. proline oxidase (NAD)
   FAD + L-proline → 1-pyrroline-5-carboxylate + FADH2  (cytoplasm)
   Genes: YALI0B09625g

28. spermine synthase
   S-adenosylmethioninamine + spermidine → H+_p+1 + 5'-S-methyl-5'-thioadenosine + spermine  (cytoplasm)
   Genes: YALI0E04763g or YALI0E33143g

Genes: YALI0B17666g, YALI0D22847g, YALI0B14619g, YALI0E07271g, YALI0E35156g, YALI0F23441g, YALI0C03025g, YALI0D07942g, YALI0E00264g, YALI0F04444g, YALI0E07535g, YALI0D26367g, YALIUNK2, YALI0A19206g, YALI0E30481g, YALI0B09647g, YALI0B02178g, YALI0F29337g, YALI0B14399g, YALI0B16390g, YALI0E13057g, YALI0D14894g, YALI0B11330g, YALI0C04433g, YALI0B09625g, YALI0E04763g, YALI0E33143g